Transport in Saccharomyces cerevisiae S288C (part 8 of 13)
Subsystem of pcYeast (hongzhonglu/Unified_Yeast_GEMs_Database), a genome-scale metabolic model of Saccharomyces cerevisiae S288C. It holds 3563 reactions and 167 genes.
The model file names no subsystems; reactions are grouped by the subsystem or pathway that their identifiers have in BiGG, VMH, KEGG or MetaCyc, so a group may be only a fragment of its pathway.

2052. r_3717_reverse
   episterol [lipid particle] -> episterol [endoplasmic reticulum membrane]

2053. r_1147_forward
   ergosterol [extracellular] -> ergosterol [cytoplasm]
   Genes: PDR11 [YIL013C]

2054. r_1147_reverse
   ergosterol [cytoplasm] -> ergosterol [extracellular]
   Genes: PDR11 [YIL013C]

2055. r_1147_forward
   ergosterol [extracellular] -> ergosterol [cytoplasm]
   Genes: AUS1 [YOR011W]

2056. r_1147_reverse
   ergosterol [cytoplasm] -> ergosterol [extracellular]
   Genes: AUS1 [YOR011W]

2057. r_1148_reverse
   ergosterol [cytoplasm] -> ergosterol [cell envelope]
   Genes: PDR11 [YIL013C]

2058. r_1148_forward
   ergosterol [cell envelope] -> ergosterol [cytoplasm]
   Genes: PDR11 [YIL013C]

2059. r_1148_reverse
   ergosterol [cytoplasm] -> ergosterol [cell envelope]
   Genes: AUS1 [YOR011W]

2060. r_1148_forward
   ergosterol [cell envelope] -> ergosterol [cytoplasm]
   Genes: AUS1 [YOR011W]

2061. r_1758_reverse
   ergosterol [cytoplasm] -> ergosterol [endoplasmic reticulum]

2062. r_1758_forward
   ergosterol [endoplasmic reticulum] -> ergosterol [cytoplasm]

2063. r_1759_forward
   ergosterol [cytoplasm] -> ergosterol [lipid particle]

2064. r_1759_reverse
   ergosterol [lipid particle] -> ergosterol [cytoplasm]

2065. r_1760_forward
   ergosterol [cytoplasm] -> ergosterol [cell envelope]

2066. r_1760_reverse
   ergosterol [cell envelope] -> ergosterol [cytoplasm]

2067. r_3552_forward
   ergosterol [cytoplasm] -> ergosterol [endoplasmic reticulum membrane]

2068. r_3552_reverse
   ergosterol [endoplasmic reticulum membrane] -> ergosterol [cytoplasm]

2069. r_3939_reverse
   ergosterol [endoplasmic reticulum membrane] -> ergosterol [endoplasmic reticulum]

2070. r_3939_forward
   ergosterol [endoplasmic reticulum] -> ergosterol [endoplasmic reticulum membrane]

2071. r_1149_forward
   ethanolamine [extracellular] -> ethanolamine [cytoplasm]

2072. r_1149_reverse
   ethanolamine [cytoplasm] -> ethanolamine [extracellular]

2073. r_1161_forward
   fecosterol [extracellular] -> fecosterol [cytoplasm]
   Genes: PDR11 [YIL013C]

2074. r_1161_reverse
   fecosterol [cytoplasm] -> fecosterol [extracellular]
   Genes: PDR11 [YIL013C]

2075. r_1161_forward
   fecosterol [extracellular] -> fecosterol [cytoplasm]
   Genes: AUS1 [YOR011W]

2076. r_1161_reverse
   fecosterol [cytoplasm] -> fecosterol [extracellular]
   Genes: AUS1 [YOR011W]

2077. r_1162_reverse
   fecosterol [cytoplasm] -> fecosterol [cell envelope]
   Genes: PDR11 [YIL013C]

2078. r_1162_forward
   fecosterol [cell envelope] -> fecosterol [cytoplasm]
   Genes: PDR11 [YIL013C]

2079. r_1162_reverse
   fecosterol [cytoplasm] -> fecosterol [cell envelope]
   Genes: AUS1 [YOR011W]

2080. r_1162_forward
   fecosterol [cell envelope] -> fecosterol [cytoplasm]
   Genes: AUS1 [YOR011W]

2081. r_3550_forward
   fecosterol [cytoplasm] -> fecosterol [endoplasmic reticulum membrane]

2082. r_3550_reverse
   fecosterol [endoplasmic reticulum membrane] -> fecosterol [cytoplasm]

2083. r_3718_forward
   fecosterol [endoplasmic reticulum membrane] -> fecosterol [lipid particle]

2084. r_3718_reverse
   fecosterol [lipid particle] -> fecosterol [endoplasmic reticulum membrane]

2085. r_1164_forward
   folate [extracellular] -> folate [cytoplasm]

2086. r_1164_reverse
   folate [cytoplasm] -> folate [extracellular]

2087. r_1165_forward
   GDP-alpha-D-mannose [cytoplasm] + GMP [Golgi] -> GMP [cytoplasm] + GDP-alpha-D-mannose [Golgi]
   Genes: VRG4 [YGL225W]

2088. r_1803_reverse
   GDP-alpha-D-mannose [Golgi] -> GDP-alpha-D-mannose [cytoplasm]

2089. r_1803_forward
   GDP-alpha-D-mannose [cytoplasm] -> GDP-alpha-D-mannose [Golgi]

2090. r_1169_forward
   1-(sn-glycero-3-phospho)-1D-myo-inositol [extracellular] -> 1-(sn-glycero-3-phospho)-1D-myo-inositol [cytoplasm]
   Genes: GIT1 [YCR098C]

2091. r_1169_reverse
   1-(sn-glycero-3-phospho)-1D-myo-inositol [cytoplasm] -> 1-(sn-glycero-3-phospho)-1D-myo-inositol [extracellular]
   Genes: GIT1 [YCR098C]

2092. r_3607_reverse
   1-(sn-glycero-3-phospho)-1D-myo-inositol [cytoplasm] -> 1-(sn-glycero-3-phospho)-1D-myo-inositol [cell envelope]

2093. r_3607_forward
   1-(sn-glycero-3-phospho)-1D-myo-inositol [cell envelope] -> 1-(sn-glycero-3-phospho)-1D-myo-inositol [cytoplasm]

2094. r_1170_forward
   sn-glycero-3-phosphocholine [extracellular] -> sn-glycero-3-phosphocholine [cytoplasm]
   Genes: GIT1 [YCR098C]

2095. r_1170_reverse
   sn-glycero-3-phosphocholine [cytoplasm] -> sn-glycero-3-phosphocholine [extracellular]
   Genes: GIT1 [YCR098C]

2096. r_3570_reverse
   sn-glycero-3-phosphocholine [cytoplasm] -> sn-glycero-3-phosphocholine [endoplasmic reticulum membrane]

2097. r_3570_forward
   sn-glycero-3-phosphocholine [endoplasmic reticulum membrane] -> sn-glycero-3-phosphocholine [cytoplasm]

2098. r_3606_reverse
   sn-glycero-3-phosphocholine [cytoplasm] -> sn-glycero-3-phosphocholine [cell envelope]

2099. r_3606_forward
   sn-glycero-3-phosphocholine [cell envelope] -> sn-glycero-3-phosphocholine [cytoplasm]

2100. r_1171_forward
   H+ [extracellular] + glycerol [extracellular] -> H+ [cytoplasm] + glycerol [cytoplasm]
   Genes: STL1 [YDR536W]

2101. r_1172_forward
   glycerol [cytoplasm] -> glycerol [extracellular]
   Genes: FPS1 [YLL043W]

2102. r_1171_forward
   H+ [extracellular] + glycerol [extracellular] -> H+ [cytoplasm] + glycerol [cytoplasm]
   Genes: GUP1 [YGL084C]

2103. r_3597_reverse
   glycerol [cytoplasm] -> glycerol [lipid particle]

2104. r_3597_forward
   glycerol [lipid particle] -> glycerol [cytoplasm]

2105. r_1171_forward
   H+ [extracellular] + glycerol [extracellular] -> H+ [cytoplasm] + glycerol [cytoplasm]
   Genes: GUP2 [YPL189W]

2106. r_1173_forward
   H+ [extracellular] + L-glycine [extracellular] -> H+ [cytoplasm] + L-glycine [cytoplasm]
   Genes: AGP1 [YCL025C]

2107. r_1173_reverse
   H+ [cytoplasm] + L-glycine [cytoplasm] -> H+ [extracellular] + L-glycine [extracellular]
   Genes: AGP1 [YCL025C]

2108. r_1173_forward
   H+ [extracellular] + L-glycine [extracellular] -> H+ [cytoplasm] + L-glycine [cytoplasm]
   Genes: GAP1 [YKR039W]

2109. r_1173_reverse
   H+ [cytoplasm] + L-glycine [cytoplasm] -> H+ [extracellular] + L-glycine [extracellular]
   Genes: GAP1 [YKR039W]

2110. r_1173_forward
   H+ [extracellular] + L-glycine [extracellular] -> H+ [cytoplasm] + L-glycine [cytoplasm]
   Genes: TAT2 [YOL020W]

2111. r_1173_reverse
   H+ [cytoplasm] + L-glycine [cytoplasm] -> H+ [extracellular] + L-glycine [extracellular]
   Genes: TAT2 [YOL020W]

2112. r_1173_forward
   H+ [extracellular] + L-glycine [extracellular] -> H+ [cytoplasm] + L-glycine [cytoplasm]
   Genes: PUT4 [YOR348C]

2113. r_1173_reverse
   H+ [cytoplasm] + L-glycine [cytoplasm] -> H+ [extracellular] + L-glycine [extracellular]
   Genes: PUT4 [YOR348C]

2114. r_1173_forward
   H+ [extracellular] + L-glycine [extracellular] -> H+ [cytoplasm] + L-glycine [cytoplasm]
   Genes: DIP5 [YPL265W]

2115. r_1173_reverse
   H+ [cytoplasm] + L-glycine [cytoplasm] -> H+ [extracellular] + L-glycine [extracellular]
   Genes: DIP5 [YPL265W]

2116. r_1811_forward
   L-glycine [cytoplasm] -> L-glycine [mitochondrion]

2117. r_1811_reverse
   L-glycine [mitochondrion] -> L-glycine [cytoplasm]

2118. r_1176_forward
   H+ [extracellular] + guanine [extracellular] -> H+ [cytoplasm] + guanine [cytoplasm]
   Genes: FCY2 [YER056C]

2119. r_1176_reverse
   H+ [cytoplasm] + guanine [cytoplasm] -> H+ [extracellular] + guanine [extracellular]
   Genes: FCY2 [YER056C]

2120. r_1176_forward
   H+ [extracellular] + guanine [extracellular] -> H+ [cytoplasm] + guanine [cytoplasm]
   Genes: FCY21 [YER060W]

2121. r_1176_reverse
   H+ [cytoplasm] + guanine [cytoplasm] -> H+ [extracellular] + guanine [extracellular]
   Genes: FCY21 [YER060W]

2122. r_1176_forward
   H+ [extracellular] + guanine [extracellular] -> H+ [cytoplasm] + guanine [cytoplasm]
   Genes: FCY22 [YER060W-A]

2123. r_1176_reverse
   H+ [cytoplasm] + guanine [cytoplasm] -> H+ [extracellular] + guanine [extracellular]
   Genes: FCY22 [YER060W-A]

2124. r_1176_forward
   H+ [extracellular] + guanine [extracellular] -> H+ [cytoplasm] + guanine [cytoplasm]
   Genes: TPN1 [YGL186C]

2125. r_1176_reverse
   H+ [cytoplasm] + guanine [cytoplasm] -> H+ [extracellular] + guanine [extracellular]
   Genes: TPN1 [YGL186C]

2126. r_1819_forward
   guanine [cytoplasm] -> guanine [mitochondrion]

2127. r_1819_reverse
   guanine [mitochondrion] -> guanine [cytoplasm]

2128. r_1182_forward
   isopentenyl diphosphate [cytoplasm] -> isopentenyl diphosphate [mitochondrion]

2129. r_1182_reverse
   isopentenyl diphosphate [mitochondrion] -> isopentenyl diphosphate [cytoplasm]

2130. r_1184_forward
   H+ [extracellular] + L-arginine [extracellular] -> H+ [cytoplasm] + L-arginine [cytoplasm]
   Genes: CAN1 [YEL063C]

2131. r_1184_reverse
   H+ [cytoplasm] + L-arginine [cytoplasm] -> H+ [extracellular] + L-arginine [extracellular]
   Genes: CAN1 [YEL063C]

2132. r_1184_forward
   H+ [extracellular] + L-arginine [extracellular] -> H+ [cytoplasm] + L-arginine [cytoplasm]
   Genes: GAP1 [YKR039W]

2133. r_1184_reverse
   H+ [cytoplasm] + L-arginine [cytoplasm] -> H+ [extracellular] + L-arginine [extracellular]
   Genes: GAP1 [YKR039W]

2134. r_1184_forward
   H+ [extracellular] + L-arginine [extracellular] -> H+ [cytoplasm] + L-arginine [cytoplasm]
   Genes: ALP1 [YNL270C]

2135. r_1184_reverse
   H+ [cytoplasm] + L-arginine [cytoplasm] -> H+ [extracellular] + L-arginine [extracellular]
   Genes: ALP1 [YNL270C]

2136. r_1185_forward
   L-arginine [cytoplasm] + H+ [vacuole] -> H+ [cytoplasm] + L-arginine [vacuole]
   Genes: VBA2 [YBR293W]

2137. r_1657_forward
   H+ [cytoplasm] + L-arginine [cytoplasm] -> H+ [mitochondrion] + L-arginine [mitochondrion]

2138. r_1186_forward
   H+ [extracellular] + L-asparagine [extracellular] -> H+ [cytoplasm] + L-asparagine [cytoplasm]
   Genes: AGP1 [YCL025C]

2139. r_1186_reverse
   H+ [cytoplasm] + L-asparagine [cytoplasm] -> H+ [extracellular] + L-asparagine [extracellular]
   Genes: AGP1 [YCL025C]

2140. r_1186_forward
   H+ [extracellular] + L-asparagine [extracellular] -> H+ [cytoplasm] + L-asparagine [cytoplasm]
   Genes: GNP1 [YDR508C]

2141. r_1186_reverse
   H+ [cytoplasm] + L-asparagine [cytoplasm] -> H+ [extracellular] + L-asparagine [extracellular]
   Genes: GNP1 [YDR508C]

2142. r_1186_forward
   H+ [extracellular] + L-asparagine [extracellular] -> H+ [cytoplasm] + L-asparagine [cytoplasm]
   Genes: GAP1 [YKR039W]

2143. r_1186_reverse
   H+ [cytoplasm] + L-asparagine [cytoplasm] -> H+ [extracellular] + L-asparagine [extracellular]
   Genes: GAP1 [YKR039W]

2144. r_1186_forward
   H+ [extracellular] + L-asparagine [extracellular] -> H+ [cytoplasm] + L-asparagine [cytoplasm]
   Genes: DIP5 [YPL265W]

2145. r_1186_reverse
   H+ [cytoplasm] + L-asparagine [cytoplasm] -> H+ [extracellular] + L-asparagine [extracellular]
   Genes: DIP5 [YPL265W]

2146. r_1187_forward
   L-asparagine [cytoplasm] + H+ [vacuole] -> H+ [cytoplasm] + L-asparagine [vacuole]
   Genes: AVT1 [YJR001W]

2147. r_1188_forward
   H+ [vacuole] + L-asparagine [vacuole] -> H+ [cytoplasm] + L-asparagine [cytoplasm]
   Genes: AVT3 [YKL146W]

2148. r_1658_forward
   L-asparagine [cytoplasm] -> L-asparagine [mitochondrion]

2149. r_1188_forward
   H+ [vacuole] + L-asparagine [vacuole] -> H+ [cytoplasm] + L-asparagine [cytoplasm]
   Genes: AVT4 [YNL101W]

2150. r_1192_forward
   H+ [extracellular] + L-cysteine [extracellular] -> H+ [cytoplasm] + L-cysteine [cytoplasm]
   Genes: BAP2 [YBR068C]

2151. r_1192_reverse
   H+ [cytoplasm] + L-cysteine [cytoplasm] -> H+ [extracellular] + L-cysteine [extracellular]
   Genes: BAP2 [YBR068C]

2152. r_1192_forward
   H+ [extracellular] + L-cysteine [extracellular] -> H+ [cytoplasm] + L-cysteine [cytoplasm]
   Genes: TAT1 [YBR069C]

2153. r_1192_reverse
   H+ [cytoplasm] + L-cysteine [cytoplasm] -> H+ [extracellular] + L-cysteine [extracellular]
   Genes: TAT1 [YBR069C]

2154. r_1192_forward
   H+ [extracellular] + L-cysteine [extracellular] -> H+ [cytoplasm] + L-cysteine [cytoplasm]
   Genes: AGP1 [YCL025C]

2155. r_1192_reverse
   H+ [cytoplasm] + L-cysteine [cytoplasm] -> H+ [extracellular] + L-cysteine [extracellular]
   Genes: AGP1 [YCL025C]

2156. r_1192_forward
   H+ [extracellular] + L-cysteine [extracellular] -> H+ [cytoplasm] + L-cysteine [cytoplasm]
   Genes: BAP3 [YDR046C]

2157. r_1192_reverse
   H+ [cytoplasm] + L-cysteine [cytoplasm] -> H+ [extracellular] + L-cysteine [extracellular]
   Genes: BAP3 [YDR046C]

2158. r_1192_forward
   H+ [extracellular] + L-cysteine [extracellular] -> H+ [cytoplasm] + L-cysteine [cytoplasm]
   Genes: GNP1 [YDR508C]

2159. r_1192_reverse
   H+ [cytoplasm] + L-cysteine [cytoplasm] -> H+ [extracellular] + L-cysteine [extracellular]
   Genes: GNP1 [YDR508C]

2160. r_1192_forward
   H+ [extracellular] + L-cysteine [extracellular] -> H+ [cytoplasm] + L-cysteine [cytoplasm]
   Genes: GAP1 [YKR039W]

2161. r_1192_reverse
   H+ [cytoplasm] + L-cysteine [cytoplasm] -> H+ [extracellular] + L-cysteine [extracellular]
   Genes: GAP1 [YKR039W]

2162. r_1192_forward
   H+ [extracellular] + L-cysteine [extracellular] -> H+ [cytoplasm] + L-cysteine [cytoplasm]
   Genes: TAT2 [YOL020W]

2163. r_1192_reverse
   H+ [cytoplasm] + L-cysteine [cytoplasm] -> H+ [extracellular] + L-cysteine [extracellular]
   Genes: TAT2 [YOL020W]

2164. r_1197_forward
   L-glutamine [cytoplasm] + H+ [vacuole] -> H+ [cytoplasm] + L-glutamine [vacuole]
   Genes: AVT1 [YJR001W]

2165. r_1198_forward
   H+ [vacuole] + L-glutamine [vacuole] -> H+ [cytoplasm] + L-glutamine [cytoplasm]
   Genes: AVT3 [YKL146W]

2166. r_1199_reverse
   H+ [cytoplasm] + L-glutamine [cytoplasm] -> H+ [extracellular] + L-glutamine [extracellular]
   Genes: AGP1 [YCL025C]

2167. r_1199_forward
   H+ [extracellular] + L-glutamine [extracellular] -> H+ [cytoplasm] + L-glutamine [cytoplasm]
   Genes: AGP1 [YCL025C]

2168. r_1199_reverse
   H+ [cytoplasm] + L-glutamine [cytoplasm] -> H+ [extracellular] + L-glutamine [extracellular]
   Genes: GNP1 [YDR508C]

2169. r_1199_forward
   H+ [extracellular] + L-glutamine [extracellular] -> H+ [cytoplasm] + L-glutamine [cytoplasm]
   Genes: GNP1 [YDR508C]

2170. r_1199_reverse
   H+ [cytoplasm] + L-glutamine [cytoplasm] -> H+ [extracellular] + L-glutamine [extracellular]
   Genes: GAP1 [YKR039W]

2171. r_1199_forward
   H+ [extracellular] + L-glutamine [extracellular] -> H+ [cytoplasm] + L-glutamine [cytoplasm]
   Genes: GAP1 [YKR039W]

2172. r_1199_reverse
   H+ [cytoplasm] + L-glutamine [cytoplasm] -> H+ [extracellular] + L-glutamine [extracellular]
   Genes: DIP5 [YPL265W]

2173. r_1199_forward
   H+ [extracellular] + L-glutamine [extracellular] -> H+ [cytoplasm] + L-glutamine [cytoplasm]
   Genes: DIP5 [YPL265W]

2174. r_1892_forward
   L-glutamine [cytoplasm] -> L-glutamine [nucleus]

2175. r_1892_reverse
   L-glutamine [nucleus] -> L-glutamine [cytoplasm]

2176. r_1198_forward
   H+ [vacuole] + L-glutamine [vacuole] -> H+ [cytoplasm] + L-glutamine [cytoplasm]
   Genes: AVT4 [YNL101W]

2177. r_1200_forward
   L-histidine [cytoplasm] + H+ [vacuole] -> H+ [cytoplasm] + L-histidine [vacuole]
   Genes: VBA2 [YBR293W]

2178. r_1200_forward
   L-histidine [cytoplasm] + H+ [vacuole] -> H+ [cytoplasm] + L-histidine [vacuole]
   Genes: VBA3 [YCL069W]

2179. r_1200_forward
   L-histidine [cytoplasm] + H+ [vacuole] -> H+ [cytoplasm] + L-histidine [vacuole]
   Genes: VBA1 [YMR088C]

2180. r_1201_forward
   H+ [extracellular] + L-histidine [extracellular] -> H+ [cytoplasm] + L-histidine [cytoplasm]
   Genes: TAT1 [YBR069C]

2181. r_1201_reverse
   H+ [cytoplasm] + L-histidine [cytoplasm] -> H+ [extracellular] + L-histidine [extracellular]
   Genes: TAT1 [YBR069C]

2182. r_1201_forward
   H+ [extracellular] + L-histidine [extracellular] -> H+ [cytoplasm] + L-histidine [cytoplasm]
   Genes: HIP1 [YGR191W]

2183. r_1201_reverse
   H+ [cytoplasm] + L-histidine [cytoplasm] -> H+ [extracellular] + L-histidine [extracellular]
   Genes: HIP1 [YGR191W]

2184. r_1201_forward
   H+ [extracellular] + L-histidine [extracellular] -> H+ [cytoplasm] + L-histidine [cytoplasm]
   Genes: GAP1 [YKR039W]

2185. r_1201_reverse
   H+ [cytoplasm] + L-histidine [cytoplasm] -> H+ [extracellular] + L-histidine [extracellular]
   Genes: GAP1 [YKR039W]

2186. r_1837_forward
   L-histidine [cytoplasm] -> L-histidine [mitochondrion]

2187. r_1208_forward
   L-leucine [vacuole] -> L-leucine [cytoplasm]
   Genes: ATG22 [YCL038C]

2188. r_1208_reverse
   L-leucine [cytoplasm] -> L-leucine [vacuole]
   Genes: ATG22 [YCL038C]

2189. r_1210_forward
   H+ [vacuole] + L-leucine [vacuole] -> H+ [cytoplasm] + L-leucine [cytoplasm]
   Genes: AVT3 [YKL146W]

2190. r_1209_forward
   L-leucine [cytoplasm] + H+ [vacuole] -> H+ [cytoplasm] + L-leucine [vacuole]
   Genes: AVT1 [YJR001W]

2191. r_1210_forward
   H+ [vacuole] + L-leucine [vacuole] -> H+ [cytoplasm] + L-leucine [cytoplasm]
   Genes: AVT4 [YNL101W]

2192. r_1211_reverse
   H+ [cytoplasm] + L-leucine [cytoplasm] -> H+ [extracellular] + L-leucine [extracellular]
   Genes: BAP2 [YBR068C]

2193. r_1211_forward
   H+ [extracellular] + L-leucine [extracellular] -> H+ [cytoplasm] + L-leucine [cytoplasm]
   Genes: BAP2 [YBR068C]

2194. r_1211_reverse
   H+ [cytoplasm] + L-leucine [cytoplasm] -> H+ [extracellular] + L-leucine [extracellular]
   Genes: TAT1 [YBR069C]

2195. r_1211_forward
   H+ [extracellular] + L-leucine [extracellular] -> H+ [cytoplasm] + L-leucine [cytoplasm]
   Genes: TAT1 [YBR069C]

2196. r_1211_reverse
   H+ [cytoplasm] + L-leucine [cytoplasm] -> H+ [extracellular] + L-leucine [extracellular]
   Genes: AGP1 [YCL025C]

2197. r_1211_forward
   H+ [extracellular] + L-leucine [extracellular] -> H+ [cytoplasm] + L-leucine [cytoplasm]
   Genes: AGP1 [YCL025C]

2198. r_1211_reverse
   H+ [cytoplasm] + L-leucine [cytoplasm] -> H+ [extracellular] + L-leucine [extracellular]
   Genes: BAP3 [YDR046C]

2199. r_1211_forward
   H+ [extracellular] + L-leucine [extracellular] -> H+ [cytoplasm] + L-leucine [cytoplasm]
   Genes: BAP3 [YDR046C]

2200. r_1211_reverse
   H+ [cytoplasm] + L-leucine [cytoplasm] -> H+ [extracellular] + L-leucine [extracellular]
   Genes: GNP1 [YDR508C]

2201. r_1211_forward
   H+ [extracellular] + L-leucine [extracellular] -> H+ [cytoplasm] + L-leucine [cytoplasm]
   Genes: GNP1 [YDR508C]

2202. r_1211_reverse
   H+ [cytoplasm] + L-leucine [cytoplasm] -> H+ [extracellular] + L-leucine [extracellular]
   Genes: GAP1 [YKR039W]

2203. r_1211_forward
   H+ [extracellular] + L-leucine [extracellular] -> H+ [cytoplasm] + L-leucine [cytoplasm]
   Genes: GAP1 [YKR039W]

2204. r_1212_forward
   L-lysine [cytoplasm] + H+ [vacuole] -> H+ [cytoplasm] + L-lysine [vacuole]
   Genes: VBA2 [YBR293W]

2205. r_1212_forward
   L-lysine [cytoplasm] + H+ [vacuole] -> H+ [cytoplasm] + L-lysine [vacuole]
   Genes: VBA3 [YCL069W]

2206. r_1212_forward
   L-lysine [cytoplasm] + H+ [vacuole] -> H+ [cytoplasm] + L-lysine [vacuole]
   Genes: VBA1 [YMR088C]

2207. r_1213_forward
   H+ [extracellular] + L-lysine [extracellular] -> H+ [cytoplasm] + L-lysine [cytoplasm]
   Genes: GAP1 [YKR039W]

2208. r_1213_reverse
   H+ [cytoplasm] + L-lysine [cytoplasm] -> H+ [extracellular] + L-lysine [extracellular]
   Genes: GAP1 [YKR039W]

2209. r_1213_forward
   H+ [extracellular] + L-lysine [extracellular] -> H+ [cytoplasm] + L-lysine [cytoplasm]
   Genes: LYP1 [YNL268W]

2210. r_1213_reverse
   H+ [cytoplasm] + L-lysine [cytoplasm] -> H+ [extracellular] + L-lysine [extracellular]
   Genes: LYP1 [YNL268W]

2211. r_1919_forward
   L-lysine [cytoplasm] -> L-lysine [mitochondrion]

2212. r_1215_forward
   H+ [extracellular] + L-phenylalanine [extracellular] -> H+ [cytoplasm] + L-phenylalanine [cytoplasm]
   Genes: BAP2 [YBR068C]

2213. r_1215_reverse
   H+ [cytoplasm] + L-phenylalanine [cytoplasm] -> H+ [extracellular] + L-phenylalanine [extracellular]
   Genes: BAP2 [YBR068C]

2214. r_1215_forward
   H+ [extracellular] + L-phenylalanine [extracellular] -> H+ [cytoplasm] + L-phenylalanine [cytoplasm]
   Genes: AGP1 [YCL025C]

2215. r_1215_reverse
   H+ [cytoplasm] + L-phenylalanine [cytoplasm] -> H+ [extracellular] + L-phenylalanine [extracellular]
   Genes: AGP1 [YCL025C]

2216. r_1215_forward
   H+ [extracellular] + L-phenylalanine [extracellular] -> H+ [cytoplasm] + L-phenylalanine [cytoplasm]
   Genes: BAP3 [YDR046C]

2217. r_1215_reverse
   H+ [cytoplasm] + L-phenylalanine [cytoplasm] -> H+ [extracellular] + L-phenylalanine [extracellular]
   Genes: BAP3 [YDR046C]

2218. r_1215_forward
   H+ [extracellular] + L-phenylalanine [extracellular] -> H+ [cytoplasm] + L-phenylalanine [cytoplasm]
   Genes: GAP1 [YKR039W]

2219. r_1215_reverse
   H+ [cytoplasm] + L-phenylalanine [cytoplasm] -> H+ [extracellular] + L-phenylalanine [extracellular]
   Genes: GAP1 [YKR039W]

2220. r_1215_forward
   H+ [extracellular] + L-phenylalanine [extracellular] -> H+ [cytoplasm] + L-phenylalanine [cytoplasm]
   Genes: TAT2 [YOL020W]

2221. r_1215_reverse
   H+ [cytoplasm] + L-phenylalanine [cytoplasm] -> H+ [extracellular] + L-phenylalanine [extracellular]
   Genes: TAT2 [YOL020W]

2222. r_2004_forward
   L-phenylalanine [cytoplasm] -> L-phenylalanine [mitochondrion]

2223. r_1216_forward
   H+ [extracellular] + L-proline [extracellular] -> H+ [cytoplasm] + L-proline [cytoplasm]
   Genes: GAP1 [YKR039W]

2224. r_1216_reverse
   H+ [cytoplasm] + L-proline [cytoplasm] -> H+ [extracellular] + L-proline [extracellular]
   Genes: GAP1 [YKR039W]

2225. r_1216_forward
   H+ [extracellular] + L-proline [extracellular] -> H+ [cytoplasm] + L-proline [cytoplasm]
   Genes: PUT4 [YOR348C]

2226. r_1216_reverse
   H+ [cytoplasm] + L-proline [cytoplasm] -> H+ [extracellular] + L-proline [extracellular]
   Genes: PUT4 [YOR348C]

2227. r_1905_forward
   L-proline [cytoplasm] -> L-proline [mitochondrion]

2228. r_1905_reverse
   L-proline [mitochondrion] -> L-proline [cytoplasm]

2229. r_1217_forward
   H+ [extracellular] + L-serine [extracellular] -> H+ [cytoplasm] + L-serine [cytoplasm]
   Genes: AGP1 [YCL025C]

2230. r_1217_reverse
   H+ [cytoplasm] + L-serine [cytoplasm] -> H+ [extracellular] + L-serine [extracellular]
   Genes: AGP1 [YCL025C]

2231. r_1217_forward
   H+ [extracellular] + L-serine [extracellular] -> H+ [cytoplasm] + L-serine [cytoplasm]
   Genes: GNP1 [YDR508C]

2232. r_1217_reverse
   H+ [cytoplasm] + L-serine [cytoplasm] -> H+ [extracellular] + L-serine [extracellular]
   Genes: GNP1 [YDR508C]

2233. r_1217_forward
   H+ [extracellular] + L-serine [extracellular] -> H+ [cytoplasm] + L-serine [cytoplasm]
   Genes: AGP3 [YFL055W]

2234. r_1217_reverse
   H+ [cytoplasm] + L-serine [cytoplasm] -> H+ [extracellular] + L-serine [extracellular]
   Genes: AGP3 [YFL055W]

2235. r_1217_forward
   H+ [extracellular] + L-serine [extracellular] -> H+ [cytoplasm] + L-serine [cytoplasm]
   Genes: GAP1 [YKR039W]

2236. r_1217_reverse
   H+ [cytoplasm] + L-serine [cytoplasm] -> H+ [extracellular] + L-serine [extracellular]
   Genes: GAP1 [YKR039W]

2237. r_1217_forward
   H+ [extracellular] + L-serine [extracellular] -> H+ [cytoplasm] + L-serine [cytoplasm]
   Genes: DIP5 [YPL265W]

2238. r_1217_reverse
   H+ [cytoplasm] + L-serine [cytoplasm] -> H+ [extracellular] + L-serine [extracellular]
   Genes: DIP5 [YPL265W]

2239. r_1907_forward
   L-serine [cytoplasm] -> L-serine [endoplasmic reticulum]

2240. r_1907_reverse
   L-serine [endoplasmic reticulum] -> L-serine [cytoplasm]

2241. r_2045_forward
   L-serine [cytoplasm] -> L-serine [mitochondrion]

2242. r_2045_reverse
   L-serine [mitochondrion] -> L-serine [cytoplasm]

2243. r_3545_forward
   L-serine [cytoplasm] -> L-serine [endoplasmic reticulum membrane]

2244. r_3545_reverse
   L-serine [endoplasmic reticulum membrane] -> L-serine [cytoplasm]

2245. r_1218_forward
   H+ [extracellular] + L-threonine [extracellular] -> H+ [cytoplasm] + L-threonine [cytoplasm]
   Genes: TAT1 [YBR069C]

2246. r_1218_reverse
   H+ [cytoplasm] + L-threonine [cytoplasm] -> H+ [extracellular] + L-threonine [extracellular]
   Genes: TAT1 [YBR069C]

2247. r_1218_forward
   H+ [extracellular] + L-threonine [extracellular] -> H+ [cytoplasm] + L-threonine [cytoplasm]
   Genes: AGP1 [YCL025C]

2248. r_1218_reverse
   H+ [cytoplasm] + L-threonine [cytoplasm] -> H+ [extracellular] + L-threonine [extracellular]
   Genes: AGP1 [YCL025C]

2249. r_1218_forward
   H+ [extracellular] + L-threonine [extracellular] -> H+ [cytoplasm] + L-threonine [cytoplasm]
   Genes: BAP3 [YDR046C]

2250. r_1218_reverse
   H+ [cytoplasm] + L-threonine [cytoplasm] -> H+ [extracellular] + L-threonine [extracellular]
   Genes: BAP3 [YDR046C]

2251. r_1218_forward
   H+ [extracellular] + L-threonine [extracellular] -> H+ [cytoplasm] + L-threonine [cytoplasm]
   Genes: GNP1 [YDR508C]

2252. r_1218_reverse
   H+ [cytoplasm] + L-threonine [cytoplasm] -> H+ [extracellular] + L-threonine [extracellular]
   Genes: GNP1 [YDR508C]

2253. r_1218_forward
   H+ [extracellular] + L-threonine [extracellular] -> H+ [cytoplasm] + L-threonine [cytoplasm]
   Genes: GAP1 [YKR039W]

2254. r_1218_reverse
   H+ [cytoplasm] + L-threonine [cytoplasm] -> H+ [extracellular] + L-threonine [extracellular]
   Genes: GAP1 [YKR039W]

2255. r_2072_forward
   L-threonine [cytoplasm] -> L-threonine [mitochondrion]

2256. r_1219_forward
   H+ [extracellular] + L-tryptophan [extracellular] -> H+ [cytoplasm] + L-tryptophan [cytoplasm]
   Genes: BAP2 [YBR068C]

2257. r_1219_reverse
   H+ [cytoplasm] + L-tryptophan [cytoplasm] -> H+ [extracellular] + L-tryptophan [extracellular]
   Genes: BAP2 [YBR068C]

2258. r_1219_forward
   H+ [extracellular] + L-tryptophan [extracellular] -> H+ [cytoplasm] + L-tryptophan [cytoplasm]
   Genes: TAT1 [YBR069C]

2259. r_1219_reverse
   H+ [cytoplasm] + L-tryptophan [cytoplasm] -> H+ [extracellular] + L-tryptophan [extracellular]
   Genes: TAT1 [YBR069C]

2260. r_1219_forward
   H+ [extracellular] + L-tryptophan [extracellular] -> H+ [cytoplasm] + L-tryptophan [cytoplasm]
   Genes: BAP3 [YDR046C]

2261. r_1219_reverse
   H+ [cytoplasm] + L-tryptophan [cytoplasm] -> H+ [extracellular] + L-tryptophan [extracellular]
   Genes: BAP3 [YDR046C]

2262. r_1219_forward
   H+ [extracellular] + L-tryptophan [extracellular] -> H+ [cytoplasm] + L-tryptophan [cytoplasm]
   Genes: GAP1 [YKR039W]

2263. r_1219_reverse
   H+ [cytoplasm] + L-tryptophan [cytoplasm] -> H+ [extracellular] + L-tryptophan [extracellular]
   Genes: GAP1 [YKR039W]

2264. r_1219_forward
   H+ [extracellular] + L-tryptophan [extracellular] -> H+ [cytoplasm] + L-tryptophan [cytoplasm]
   Genes: TAT2 [YOL020W]

2265. r_1219_reverse
   H+ [cytoplasm] + L-tryptophan [cytoplasm] -> H+ [extracellular] + L-tryptophan [extracellular]
   Genes: TAT2 [YOL020W]

2266. r_2082_forward
   L-tryptophan [cytoplasm] -> L-tryptophan [mitochondrion]

2267. r_1220_forward
   L-tyrosine [vacuole] -> L-tyrosine [cytoplasm]
   Genes: ATG22 [YCL038C]

2268. r_1220_reverse
   L-tyrosine [cytoplasm] -> L-tyrosine [vacuole]
   Genes: ATG22 [YCL038C]

2269. r_1222_forward
   H+ [vacuole] + L-tyrosine [vacuole] -> H+ [cytoplasm] + L-tyrosine [cytoplasm]
   Genes: AVT3 [YKL146W]

2270. r_1221_forward
   L-tyrosine [cytoplasm] + H+ [vacuole] -> H+ [cytoplasm] + L-tyrosine [vacuole]
   Genes: VBA2 [YBR293W]

2271. r_1222_forward
   H+ [vacuole] + L-tyrosine [vacuole] -> H+ [cytoplasm] + L-tyrosine [cytoplasm]
   Genes: AVT4 [YNL101W]

2272. r_1221_forward
   L-tyrosine [cytoplasm] + H+ [vacuole] -> H+ [cytoplasm] + L-tyrosine [vacuole]
   Genes: AVT1 [YJR001W]

2273. r_1223_reverse
   H+ [cytoplasm] + L-tyrosine [cytoplasm] -> H+ [extracellular] + L-tyrosine [extracellular]
   Genes: BAP2 [YBR068C]

2274. r_1223_forward
   H+ [extracellular] + L-tyrosine [extracellular] -> H+ [cytoplasm] + L-tyrosine [cytoplasm]
   Genes: BAP2 [YBR068C]

2275. r_1223_reverse
   H+ [cytoplasm] + L-tyrosine [cytoplasm] -> H+ [extracellular] + L-tyrosine [extracellular]
   Genes: TAT1 [YBR069C]

2276. r_1223_forward
   H+ [extracellular] + L-tyrosine [extracellular] -> H+ [cytoplasm] + L-tyrosine [cytoplasm]
   Genes: TAT1 [YBR069C]

2277. r_1223_reverse
   H+ [cytoplasm] + L-tyrosine [cytoplasm] -> H+ [extracellular] + L-tyrosine [extracellular]
   Genes: AGP1 [YCL025C]

2278. r_1223_forward
   H+ [extracellular] + L-tyrosine [extracellular] -> H+ [cytoplasm] + L-tyrosine [cytoplasm]
   Genes: AGP1 [YCL025C]

2279. r_1223_reverse
   H+ [cytoplasm] + L-tyrosine [cytoplasm] -> H+ [extracellular] + L-tyrosine [extracellular]
   Genes: BAP3 [YDR046C]

2280. r_1223_forward
   H+ [extracellular] + L-tyrosine [extracellular] -> H+ [cytoplasm] + L-tyrosine [cytoplasm]
   Genes: BAP3 [YDR046C]

2281. r_1223_reverse
   H+ [cytoplasm] + L-tyrosine [cytoplasm] -> H+ [extracellular] + L-tyrosine [extracellular]
   Genes: GAP1 [YKR039W]

2282. r_1223_forward
   H+ [extracellular] + L-tyrosine [extracellular] -> H+ [cytoplasm] + L-tyrosine [cytoplasm]
   Genes: GAP1 [YKR039W]

2283. r_1223_reverse
   H+ [cytoplasm] + L-tyrosine [cytoplasm] -> H+ [extracellular] + L-tyrosine [extracellular]
   Genes: TAT2 [YOL020W]

2284. r_1223_forward
   H+ [extracellular] + L-tyrosine [extracellular] -> H+ [cytoplasm] + L-tyrosine [cytoplasm]
   Genes: TAT2 [YOL020W]

2285. r_2086_forward
   L-tyrosine [cytoplasm] -> L-tyrosine [mitochondrion]

2286. r_2087_forward
   L-tyrosine [cytoplasm] -> L-tyrosine [peroxisome]

2287. r_2087_reverse
   L-tyrosine [peroxisome] -> L-tyrosine [cytoplasm]

2288. r_1224_forward
   H+ [extracellular] + L-valine [extracellular] -> H+ [cytoplasm] + L-valine [cytoplasm]
   Genes: BAP2 [YBR068C]

2289. r_1224_reverse
   H+ [cytoplasm] + L-valine [cytoplasm] -> H+ [extracellular] + L-valine [extracellular]
   Genes: BAP2 [YBR068C]

2290. r_1224_forward
   H+ [extracellular] + L-valine [extracellular] -> H+ [cytoplasm] + L-valine [cytoplasm]
   Genes: TAT1 [YBR069C]

2291. r_1224_reverse
   H+ [cytoplasm] + L-valine [cytoplasm] -> H+ [extracellular] + L-valine [extracellular]
   Genes: TAT1 [YBR069C]

2292. r_1224_forward
   H+ [extracellular] + L-valine [extracellular] -> H+ [cytoplasm] + L-valine [cytoplasm]
   Genes: AGP1 [YCL025C]

2293. r_1224_reverse
   H+ [cytoplasm] + L-valine [cytoplasm] -> H+ [extracellular] + L-valine [extracellular]
   Genes: AGP1 [YCL025C]

2294. r_1224_forward
   H+ [extracellular] + L-valine [extracellular] -> H+ [cytoplasm] + L-valine [cytoplasm]
   Genes: BAP3 [YDR046C]

2295. r_1224_reverse
   H+ [cytoplasm] + L-valine [cytoplasm] -> H+ [extracellular] + L-valine [extracellular]
   Genes: BAP3 [YDR046C]

2296. r_1224_forward
   H+ [extracellular] + L-valine [extracellular] -> H+ [cytoplasm] + L-valine [cytoplasm]
   Genes: GAP1 [YKR039W]

2297. r_1224_reverse
   H+ [cytoplasm] + L-valine [cytoplasm] -> H+ [extracellular] + L-valine [extracellular]
   Genes: GAP1 [YKR039W]

2298. r_2093_forward
   L-valine [cytoplasm] -> L-valine [mitochondrion]

2299. r_2093_reverse
   L-valine [mitochondrion] -> L-valine [cytoplasm]

2300. r_1225_forward
   lanosterol [extracellular] -> lanosterol [cytoplasm]
   Genes: PDR11 [YIL013C]

2301. r_1225_reverse
   lanosterol [cytoplasm] -> lanosterol [extracellular]
   Genes: PDR11 [YIL013C]

2302. r_1225_forward
   lanosterol [extracellular] -> lanosterol [cytoplasm]
   Genes: AUS1 [YOR011W]

2303. r_1225_reverse
   lanosterol [cytoplasm] -> lanosterol [extracellular]
   Genes: AUS1 [YOR011W]

2304. r_3551_forward
   lanosterol [cytoplasm] -> lanosterol [endoplasmic reticulum membrane]

2305. r_3551_reverse
   lanosterol [endoplasmic reticulum membrane] -> lanosterol [cytoplasm]

2306. r_3719_forward
   lanosterol [endoplasmic reticulum membrane] -> lanosterol [lipid particle]

2307. r_3719_reverse
   lanosterol [lipid particle] -> lanosterol [endoplasmic reticulum membrane]

2308. r_1235_forward
   nicotinate [extracellular] -> nicotinate [cytoplasm]
   Genes: TNA1 [YGR260W]

2309. r_1235_reverse
   nicotinate [cytoplasm] -> nicotinate [extracellular]
   Genes: TNA1 [YGR260W]

2310. r_1236_forward
   stearate [cytoplasm] -> stearate [peroxisome]

2311. r_1236_reverse
   stearate [peroxisome] -> stearate [cytoplasm]

2312. r_1981_reverse
   stearate [cytoplasm] -> stearate [extracellular]

2313. r_1981_forward
   stearate [extracellular] -> stearate [cytoplasm]

2314. r_3512_forward
   stearate [cytoplasm] -> stearate [endoplasmic reticulum membrane]

2315. r_3512_reverse
   stearate [endoplasmic reticulum membrane] -> stearate [cytoplasm]

2316. r_3573_forward
   stearate [cytoplasm] -> stearate [lipid particle]

2317. r_3573_reverse
   stearate [lipid particle] -> stearate [cytoplasm]

2318. r_3610_reverse
   stearate [cytoplasm] -> stearate [cell envelope]

2319. r_3610_forward
   stearate [cell envelope] -> stearate [cytoplasm]

2320. r_3679_reverse
   stearate [cytoplasm] -> stearate [mitochondrial membrane]

2321. r_3679_forward
   stearate [mitochondrial membrane] -> stearate [cytoplasm]

2322. r_1241_forward
   H+ [extracellular] + (R)-pantothenate [extracellular] -> H+ [cytoplasm] + (R)-pantothenate [cytoplasm]
   Genes: FEN2 [YCR028C]

2323. r_1241_reverse
   H+ [cytoplasm] + (R)-pantothenate [cytoplasm] -> H+ [extracellular] + (R)-pantothenate [extracellular]
   Genes: FEN2 [YCR028C]

2324. r_1242_forward
   pentaprenyl diphosphate [cytoplasm] -> pentaprenyl diphosphate [mitochondrion]

2325. r_1242_reverse
   pentaprenyl diphosphate [mitochondrion] -> pentaprenyl diphosphate [cytoplasm]

2326. r_1249_forward
   H+ [extracellular] + potassium [extracellular] -> H+ [cytoplasm] + potassium [cytoplasm]
   Genes: TRK1 [YJL129C]

2327. r_1249_reverse
   H+ [cytoplasm] + potassium [cytoplasm] -> H+ [extracellular] + potassium [extracellular]
   Genes: TRK1 [YJL129C]

2328. r_1250_forward
   putrescine [cytoplasm] -> putrescine [extracellular]
   Genes: TPO5 [YKL174C]

2329. r_1251_forward
   H+ [cytoplasm] + putrescine [extracellular] -> H+ [extracellular] + putrescine [cytoplasm]
   Genes: TPO1 [YLL028W]

2330. r_1251_reverse
   H+ [extracellular] + putrescine [cytoplasm] -> H+ [cytoplasm] + putrescine [extracellular]
   Genes: TPO1 [YLL028W]

2331. r_1251_forward
   H+ [cytoplasm] + putrescine [extracellular] -> H+ [extracellular] + putrescine [cytoplasm]
   Genes: TPO4 [YOR273C]

2332. r_1251_reverse
   H+ [extracellular] + putrescine [cytoplasm] -> H+ [cytoplasm] + putrescine [extracellular]
   Genes: TPO4 [YOR273C]

2333. r_1252_forward
   putrescine [cytoplasm] + H+ [vacuole] -> H+ [cytoplasm] + putrescine [vacuole]
   Genes: TPO1 [YLL028W]

2334. r_1252_reverse
   H+ [cytoplasm] + putrescine [vacuole] -> putrescine [cytoplasm] + H+ [vacuole]
   Genes: TPO1 [YLL028W]

2335. r_1252_forward
   putrescine [cytoplasm] + H+ [vacuole] -> H+ [cytoplasm] + putrescine [vacuole]
   Genes: TPO4 [YOR273C]

2336. r_1252_reverse
   H+ [cytoplasm] + putrescine [vacuole] -> putrescine [cytoplasm] + H+ [vacuole]
   Genes: TPO4 [YOR273C]

2337. r_1253_forward
   H+ [extracellular] + pyridoxine [extracellular] -> H+ [cytoplasm] + pyridoxine [cytoplasm]
   Genes: TPN1 [YGL186C]

2338. r_1253_reverse
   H+ [cytoplasm] + pyridoxine [cytoplasm] -> H+ [extracellular] + pyridoxine [extracellular]
   Genes: TPN1 [YGL186C]

2339. r_1259_forward
   spermidine [cytoplasm] -> spermidine [extracellular]
   Genes: TPO5 [YKL174C]

2340. r_1260_forward
   H+ [cytoplasm] + spermidine [extracellular] -> H+ [extracellular] + spermidine [cytoplasm]
   Genes: AGP2 [YBR132C]

2341. r_1260_reverse
   H+ [extracellular] + spermidine [cytoplasm] -> H+ [cytoplasm] + spermidine [extracellular]
   Genes: AGP2 [YBR132C]

2342. r_1260_forward
   H+ [cytoplasm] + spermidine [extracellular] -> H+ [extracellular] + spermidine [cytoplasm]
   Genes: DUR3 [YHL016C]

2343. r_1260_reverse
   H+ [extracellular] + spermidine [cytoplasm] -> H+ [cytoplasm] + spermidine [extracellular]
   Genes: DUR3 [YHL016C]

2344. r_1260_forward
   H+ [cytoplasm] + spermidine [extracellular] -> H+ [extracellular] + spermidine [cytoplasm]
   Genes: GAP1 [YKR039W]

2345. r_1260_reverse
   H+ [extracellular] + spermidine [cytoplasm] -> H+ [cytoplasm] + spermidine [extracellular]
   Genes: GAP1 [YKR039W]

2346. r_1260_forward
   H+ [cytoplasm] + spermidine [extracellular] -> H+ [extracellular] + spermidine [cytoplasm]
   Genes: TPO1 [YLL028W]

2347. r_1260_reverse
   H+ [extracellular] + spermidine [cytoplasm] -> H+ [cytoplasm] + spermidine [extracellular]
   Genes: TPO1 [YLL028W]

2348. r_1260_forward
   H+ [cytoplasm] + spermidine [extracellular] -> H+ [extracellular] + spermidine [cytoplasm]
   Genes: TPO4 [YOR273C]